AGORA2 Cutibacterium acnes HL083PA2: Citric acid cycle
Organism: Cutibacterium acnes HL083PA2
21 reactions and 23 genes.

reaction | equation | compartment | EC | gene rule | PMID
aconitase (half-reaction A, Citrate hydro-lyase) | Citrate <=> cis-Aconitate + H2O | cytosol | 4.2.1.3 | (HMPREF9586_RS03165 or WP_002517957.1) and unknown gene | -
aconitase (half-reaction B, Isocitrate hydro-lyase) | cis-Aconitate + H2O <=> Isocitrate | cytosol | 4.2.1.3 | (WP_002517957.1 or HMPREF9586_RS03165) and unknown gene | -
Isocitrate Dehydrogenase (NADP) | Isocitrate + NADP+ => 2-Oxoglutarate + CO2 + NADPH | cytosol | 1.1.1.42 | 765088.3.2266_10.peg or 765088.3.2266_10.peg | -
2-oxoglutarate synthase (rev) | CO2 + Reduced ferredoxin + Succinyl-CoA <=> 2-Oxoglutarate + CoA + Oxidized ferredoxin + H+ | cytosol | 1.2.7.3 | 765088.3.420_15.peg | -
2-oxoglutarate dehydrogenase | 2-Oxoglutarate + H+ + Thiamine diphosphate => 3-Carboxy-1-hydroxypropyl-ThPP + CO2 | cytosol | 1.2.4.2 | 765088.3.1919_11.peg | -
3-Carboxy-1-hydroxypropyl-ThPP:lipoamide | 3-Carboxy-1-hydroxypropyl-ThPP + lipoamide <=> S-Succinyldihydrolipoamide + Thiamine diphosphate | cytosol | 1.2.4.2 | 765088.3.1919_11.peg | -
Oxaloacetate synthase, reversible | Citrate + CoA + H+ <=> Acetyl-CoA + H2O + Oxaloacetate | cytosol | 2.3.3.1, 2.3.3.3, 4.1.3.7 | 765088.3.204.peg or 765088.3.2085.peg | -
Malate Dehydrogenase | L-malate + NAD+ <=> H+ + NADH + Oxaloacetate | cytosol | 1.1.1.299, 1.1.1.37 | 765088.3.2270_38.peg | -
ITP oxaloacetate carboxy lyase adding ITP phosphoenolpyruvate forming, irreversible | ITP(3-) + Oxaloacetate => CO2 + IDP(3-) + Phosphoenolpyruvate | cytosol | - | HMPREF9586_RS02535 | -
phosphoenolpyruvate carboxykinase | ATP + Oxaloacetate <=> ADP + CO2 + Phosphoenolpyruvate | cytosol | 4.1.1.49 | - | -
succinate dehyrdogenase | FADH2 + Ubiquinone-8 <=> FAD + Ubiquinol-8 | cytosol | 1.3.99.1 | (HMPREF9586_RS03695 or HMPREF9586_RS10005) and (HMPREF9586_RS03700 or HMPREF9586_RS10000) | -
fumarate reductase | Fumarate + Menaquinol 8 => Menaquinone 8 + Succinate | cytosol | 1.3.99.1 | 765088.3.1595_22.peg or 765088.3.1596_23.peg or 765088.3.220_22.peg | -
succinate dehydrogenase (irreversible) (menaquinone8) | Menaquinone 8 + Succinate => Fumarate + Menaquinol 8 | cytosol | - | 765088.3.1594_30.peg or 765088.3.221_30.peg | -
fumarate reductase | 2-Demethylmenaquinol 8 + Fumarate => 2-Demethylmenaquinone 8 + Succinate | cytosol | 1.3.99.1 | 765088.3.1595_22.peg or 765088.3.1596_23.peg or 765088.3.220_22.peg | -
succinate dehydrogenase | FAD + Succinate => FADH2 + Fumarate | cytosol | - | - | -
fumarate reductase | Fumarate + Ubiquinol-8 => Ubiquinone-8 + Succinate | cytosol | 1.3.99.1 | - | -
succinate dehydrogenase (irreversible) | Ubiquinone-8 + Succinate => Fumarate + Ubiquinol-8 | cytosol | 1.3.5.2 | 765088.3.1594_30.peg or 765088.3.221_30.peg | -
Fumarase | Fumarate + H2O <=> L-malate | cytosol | 4.2.1.2 | 765088.3.563_36.peg | -
malic enzyme (NAD) | L-malate + NAD+ => CO2 + NADH + Pyruvate | cytosol | 1.1.1.38 | HMPREF9586_RS03995 or HMPREF9586_RS06640 | -
succinyl-CoA synthetase (ADP-forming) | ATP + CoA + Succinate <=> ADP + phosphate + Succinyl-CoA | cytosol | 6.2.1.5 | 765088.3.2285_20.peg or 765088.3.2286_21.peg | -
succinyl-CoA:enzyme N6-(dihydrolipoyl)lysine S-succinyltransferase, irreversible | dihydrolipoamide + Succinyl-CoA => S-Succinyldihydrolipoamide + CoA | cytosol | - | 765088.3.1919_11.peg | -